One subsystem of EMBL GEMs Capnocytophaga ochracea DSM 7271, a genome-scale metabolic model of Capnocytophaga ochracea DSM 7271: 3 reactions and 2 genes.
The model file names no subsystems; reactions are grouped by the subsystem or pathway that their identifiers have in BiGG, VMH, KEGG or MetaCyc, so a group may be only a fragment of its pathway.

- Crotonoyl-CoA + H+ + NADH → Butanoyl-CoA + NAD+ in the cytosol. Acyl-CoA dehydrogenase (butanoyl-CoA) (EC 1.3.99.2), encoded by COCH_RS03690.
- H+ + Trans-Hex-2-enoyl-CoA + NADH → Hexanoyl-CoA (n-C6:0CoA) + NAD+ in the cytosol. Acyl-CoA dehydrogenase (hexanoyl-CoA) (EC 1.3.1.44), encoded by COCH_RS03690.
- ATP + CoA + Tetradecanoate (n-C14:0) → AMP + Diphosphate + Tetradecanoyl-CoA (n-C14:0CoA) in the cytosol. Fatty acid  CoA ligase  tetradecanoate, encoded by COCH_RS10190.

Genes: COCH_RS03690, COCH_RS10190

Subsystem: Fatty Acid Degradation